Pathway: Biosynthesis of amino acids - Vibrio sabulosilitoris MAO6
KEGG pathway vsb01230
Organism: Vibrio sabulosilitoris MAO6
Derived from the reference map by orthology, which does not show that the pathway is active here.
Only part of this genome's gene assignments is listed here.
Class: Pathway map

[Methionine biosynthesis, aspartate => homoserine => methionine (module M00017, partly present)]
1) L-Aspartate => 4-Phospho-L-aspartate. ATP + L-Aspartate <=> ADP + 4-Phospho-L-aspartate (R00480, EC 2.7.2.4). Catalysed by aspartate kinase: lysC (MAO6_07580); bifunctional aspartokinase / homoserine dehydrogenase 1: thrA (MAO6_09270).
2) 4-Phospho-L-aspartate => L-Aspartate 4-semialdehyde. Reaction R02291.
3) L-Aspartate 4-semialdehyde => L-Homoserine. L-Homoserine + NAD+ <=> L-Aspartate 4-semialdehyde + NADH + H+ (R01773, EC 1.1.1.3). Catalysed by bifunctional aspartokinase / homoserine dehydrogenase 1: thrA. Alternatively: L-Homoserine + NADP+ <=> L-Aspartate 4-semialdehyde + NADPH + H+ (R01775, EC 1.1.1.3). Catalysed by bifunctional aspartokinase / homoserine dehydrogenase 1: thrA.
4) L-Homoserine => O-Succinyl-L-homoserine. Reaction R01777.
5) O-Succinyl-L-homoserine => L-Cystathionine. Reaction R03260.
6) From the product of step 3: L-Homoserine => O-Phospho-L-homoserine. ATP + L-Homoserine <=> ADP + O-Phospho-L-homoserine (R01771, EC 2.7.1.39). Catalysed by homoserine kinase: thrB (MAO6_09280).
7) O-Phospho-L-homoserine => L-Cystathionine. Reaction R13363.
8) L-Cystathionine => L-Homocysteine. L-Cystathionine + H2O <=> L-Homocysteine + Ammonia + Pyruvate (R01286, EC 4.4.1.13). Catalysed by cysteine-S-conjugate beta-lyase: MAO6_15630.
9) L-Homocysteine => L-Methionine. Reaction R00946 or R04405.

[Tyrosine biosynthesis, chorismate => HPP => tyrosine (module M00025, partly present)]
1) Chorismate <=> Prephenate (R01715, EC 5.4.99.5). Catalysed by chorismate mutase / prephenate dehydrogenase: tyrA (MAO6_29170).
2) Prephenate => 3-(4-Hydroxyphenyl)pyruvate. Prephenate + NAD+ <=> 3-(4-Hydroxyphenyl)pyruvate + CO2 + NADH + H+ (R01728, EC 1.3.1.12). Catalysed by chorismate mutase / prephenate dehydrogenase: tyrA.
3) 3-(4-Hydroxyphenyl)pyruvate => L-Tyrosine. L-Tyrosine + 2-Oxoglutarate <=> 3-(4-Hydroxyphenyl)pyruvate + L-Glutamate (R00734, EC 2.6.1.9). Catalysed by histidinol-phosphate aminotransferase: hisC (MAO6_22920).

[Further reactions]
  Pyruvate => (S)-2-Acetolactate. (S)-2-Acetolactate + CO2 <=> 2 Pyruvate (R00226, EC 2.2.1.6). Catalysed by acetolactate synthase I/III small subunit: ilvN (MAO6_30250).
  2-Oxobutanoate => (S)-2-Aceto-2-hydroxybutanoate. Pyruvate + 2-Oxobutanoate <=> (S)-2-Aceto-2-hydroxybutanoate + CO2 (R08648, EC 2.2.1.6). Catalysed by acetolactate synthase I/III small subunit: ilvN.
  (2S,4S)-4-Hydroxy-2,3,4,5-tetrahydrodipicolinate => 2,3,4,5-Tetrahydrodipicolinate. 2,3,4,5-Tetrahydrodipicolinate + NAD+ + H2O <=> (2S,4S)-4-Hydroxy-2,3,4,5-tetrahydrodipicolinate + NADH + H+ (R04198, EC 1.17.1.8). Catalysed by 4-hydroxy-tetrahydrodipicolinate reductase: dapB (MAO6_29390).
  (2S,4S)-4-Hydroxy-2,3,4,5-tetrahydrodipicolinate => 2,3,4,5-Tetrahydrodipicolinate. 2,3,4,5-Tetrahydrodipicolinate + NADP+ + H2O <=> (2S,4S)-4-Hydroxy-2,3,4,5-tetrahydrodipicolinate + NADPH + H+ (R04199, EC 1.17.1.8). Catalysed by 4-hydroxy-tetrahydrodipicolinate reductase: dapB.
  LL-2,6-Diaminoheptanedioate <=> meso-2,6-Diaminoheptanedioate (R02735, EC 5.1.1.7). Catalysed by diaminopimelate epimerase: dapF (MAO6_02640).
  2,3,4,5-Tetrahydrodipicolinate => N-Succinyl-2-L-amino-6-oxoheptanedioate. Succinyl-CoA + 2,3,4,5-Tetrahydrodipicolinate + H2O <=> CoA + N-Succinyl-2-L-amino-6-oxoheptanedioate (R04365, EC 2.3.1.117). Catalysed by 2,3,4,5-tetrahydropyridine-2,6-dicarboxylate N-succinyltransferase: dapD (MAO6_10060).
  N-Acetyl-L-glutamate => N-Acetyl-L-glutamate 5-phosphate. ATP + N-Acetyl-L-glutamate <=> ADP + N-Acetyl-L-glutamate 5-phosphate (R02649, EC 2.7.2.8). Catalysed by acetylglutamate kinase: argB (MAO6_06210).
  N-Acetyl-L-glutamate 5-phosphate => N-Acetyl-L-glutamate 5-semialdehyde. N-Acetyl-L-glutamate 5-semialdehyde + Orthophosphate + NADP+ <=> N-Acetyl-L-glutamate 5-phosphate + NADPH + H+ (R03443, EC 1.2.1.38). Catalysed by N-acetyl-gamma-glutamyl-phosphate reductase: argC (MAO6_06200).
  2-Dehydro-3-deoxy-D-arabino-heptonate 7-phosphate => 3-Dehydroquinate. 2-Dehydro-3-deoxy-D-arabino-heptonate 7-phosphate <=> 3-Dehydroquinate + Orthophosphate (R03083, EC 4.2.3.4). Catalysed by 3-dehydroquinate synthase: aroB (MAO6_06340).
  Glycerone phosphate <=> D-Glyceraldehyde 3-phosphate. D-Glyceraldehyde 3-phosphate <=> Glycerone phosphate (R01015, EC 5.3.1.1). Catalysed by triosephosphate isomerase (TIM): tpiA (MAO6_06470).
  D-Glyceraldehyde 3-phosphate <=> 3-Phospho-D-glyceroyl phosphate. D-Glyceraldehyde 3-phosphate + Orthophosphate + NAD+ <=> 3-Phospho-D-glyceroyl phosphate + NADH + H+ (R01061, EC 1.2.1.12). Catalysed by glyceraldehyde 3-phosphate dehydrogenase (phosphorylating): gap (MAO6_14450).
  Phosphoenolpyruvate => Pyruvate. ATP + Pyruvate <=> ADP + Phosphoenolpyruvate (R00200, EC 2.7.1.40). Catalysed by pyruvate kinase: pykF (MAO6_07830).
  L-Threonine => 2-Oxobutanoate. L-Threonine <=> 2-Oxobutanoate + Ammonia (R00996, EC 4.3.1.19). Catalysed by threonine dehydratase: ilvA_1 (MAO6_03560).
  L-Methionine => S-Adenosyl-L-methionine. Orthophosphate + Diphosphate + S-Adenosyl-L-methionine <=> ATP + L-Methionine + H2O (R00177, EC 2.5.1.6). Catalysed by S-adenosylmethionine synthetase: metK (MAO6_00350).
  S-Adenosyl-L-homocysteine => S-Ribosyl-L-homocysteine. S-Adenosyl-L-homocysteine + H2O <=> S-Ribosyl-L-homocysteine + Adenine (R00194, EC 3.2.2.9). Catalysed by adenosylhomocysteine nucleosidase: mtnN (MAO6_09480).
  D-Ribulose 5-phosphate <=> D-Ribose 5-phosphate. D-Ribose 5-phosphate <=> D-Ribulose 5-phosphate (R01056, EC 5.3.1.6). Catalysed by ribose 5-phosphate isomerase A: rpiA (MAO6_30230).
  D-Fructose 6-phosphate <=> D-Fructose 1,6-bisphosphate. ATP + D-Fructose 6-phosphate <=> ADP + D-Fructose 1,6-bisphosphate (R00756, EC 2.7.1.11). Catalysed by 6-phosphofructokinase 1: pfkA (MAO6_01490).
  Phenylpyruvate => L-Phenylalanine. L-Phenylalanine + 2-Oxoglutarate <=> Phenylpyruvate + L-Glutamate (R00694, EC 2.6.1.9). Catalysed by histidinol-phosphate aminotransferase: hisC.
  Citrate <=> Isocitrate (R01324, EC 4.2.1.3). Catalysed by aconitate hydratase 2 / 2-methylisocitrate dehydratase: acnB_1 (MAO6_08820).
  L-Serine => O-Acetyl-L-serine. L-Serine + Acetyl-CoA <=> O-Acetyl-L-serine + CoA (R00586, EC 2.3.1.30). Catalysed by serine O-acetyltransferase: cysE (MAO6_01790).
  D-erythro-1-(Imidazol-4-yl)glycerol 3-phosphate => 3-(Imidazol-4-yl)-2-oxopropyl phosphate. D-erythro-1-(Imidazol-4-yl)glycerol 3-phosphate <=> 3-(Imidazol-4-yl)-2-oxopropyl phosphate + H2O (R03457, EC 4.2.1.19). Catalysed by imidazoleglycerol-phosphate dehydratase / histidinol-phosphatase: hisB (MAO6_22910).
  3-(Imidazol-4-yl)-2-oxopropyl phosphate => L-Histidinol phosphate. L-Histidinol phosphate + 2-Oxoglutarate <=> 3-(Imidazol-4-yl)-2-oxopropyl phosphate + L-Glutamate (R03243, EC 2.6.1.9). Catalysed by histidinol-phosphate aminotransferase: hisC.
  L-Histidinol phosphate => L-Histidinol. L-Histidinol phosphate + H2O <=> L-Histidinol + Orthophosphate (R03013, EC 3.1.3.15). Catalysed by imidazoleglycerol-phosphate dehydratase / histidinol-phosphatase: hisB.
  L-Aspartate => L-Asparagine. ATP + L-Aspartate + L-Glutamine + H2O <=> AMP + Diphosphate + L-Asparagine + L-Glutamate (R00578, EC 6.3.5.4). Catalysed by asparagine synthase (glutamine-hydrolysing): asnB_2 (MAO6_26910).
  L-Glutamine => L-Glutamate. 2 L-Glutamate + NADP+ <=> L-Glutamine + 2-Oxoglutarate + NADPH + H+ (R00114, EC 1.4.1.13). Catalysed by glutamate synthase (NADPH) large chain: gltB_1 (MAO6_09170).
  L-Serine => Pyruvate. L-Serine <=> Pyruvate + Ammonia (R00220, EC 4.3.1.19). Catalysed by threonine dehydratase: ilvA_1.

[Modules complete in this genome]
  Histidine biosynthesis, PRPP => histidine (M00026)
  Citrate cycle, first carbon oxidation, oxaloacetate => 2-oxoglutarate (M00010)
  Pentose phosphate pathway, non-oxidative phase, fructose-6P => ribose-5P (M00007)
  Isoleucine biosynthesis, threonine => 2-oxobutanoate => isoleucine (M00570)
